AGORA2 Escherichia coli ABU 83972: Purine synthesis
Organism: Escherichia coli ABU 83972
13 reactions and 14 genes.

reaction | equation | compartment | EC | gene rule | PMID
adenylsuccinate lyase | N6-(1,2-Dicarboxyethyl)-AMP <=> AMP + Fumarate | cytosol | 4.3.2.2 | (WP_000423742.1 or ECABU_RS06780) or (ECABU_RS06780 or WP_000423742.1) | -
adenylosuccinate lyase | (S)-2-[5-Amino-1-(5-phospho-D-ribosyl)imidazole-4-carboxamido]succinate <=> 5-Amino-1-(5-Phospho-D-ribosyl)imidazole-4-carboxamide + Fumarate | cytosol | 4.3.2.2 | (ECABU_RS06780 or WP_000423742.1) or (ECABU_RS06780 or WP_000423742.1) | -
Phosphoribosylaminoimidazolecarboxamide Formyltransferase | 10-Formyltetrahydrofolate + 5-Amino-1-(5-Phospho-D-ribosyl)imidazole-4-carboxamide <=> 5-Formamido-1-(5-phospho-D-ribosyl)imidazole-4-carboxamide + 5,6,7,8-Tetrahydrofolate | cytosol | 2.1.2.3 | 655817.3.4713_12.peg | -
IMP Cyclohydrolase | Water + IMP <=> 5-Formamido-1-(5-phospho-D-ribosyl)imidazole-4-carboxamide | cytosol | 2.1.2.3, 3.5.4.10 | 655817.3.4713_12.peg | -
Glutamine Phosphoribosyldiphosphate Amidotransferase | L-glutamine + Water + 5-Phospho-alpha-D-ribose 1-diphosphate => L-glutamate + Diphosphate + 5-Phospho-beta-D-ribosylamine | cytosol | 2.4.2.14 | 655817.3.2764.peg | -
phosphoribosylglycinamide synthetase | ATP + Glycine + 5-Phospho-beta-D-ribosylamine => ADP + N1-(5-Phospho-D-ribosyl)glycinamide + proton + hydrogenphosphate | cytosol | 6.3.4.13 | 655817.3.4712.peg | -
phosphoribosylglycinamide formyltransferase, irreversible | 10-Formyltetrahydrofolate + N1-(5-Phospho-D-ribosyl)glycinamide => N2-Formyl-N1-(5-phospho-D-ribosyl)glycinamide + proton + 5,6,7,8-Tetrahydrofolate | cytosol | 2.1.2.2 | 655817.3.2921_3.peg | -
Phosphoribosylformylglycinamidine Synthase | ATP + N2-Formyl-N1-(5-phospho-D-ribosyl)glycinamide + L-glutamine + Water => ADP + 2-(Formamido)-N1-(5-phospho-D-ribosyl)acetamidine + L-glutamate + proton + hydrogenphosphate | cytosol | 6.3.5.3 | 655817.3.2980_5_6.peg or 655817.3.2980_5_6.peg | -
phosphoribosylaminoimidazole synthase | ATP + 2-(Formamido)-N1-(5-phospho-D-ribosyl)acetamidine => ADP + 5-amino-1-(5-phospho-D-ribosyl)imidazole + 2 proton + hydrogenphosphate | cytosol | 6.3.3.1 | 655817.3.2920_8.peg | -
Phosphoribosylaminoimidazole carboxylase | 5-amino-1-(5-phospho-D-ribosyl)imidazole + ATP + Bicarbonate => 5-amino-1-(5-phospho-D-ribosyl)imidazole-4-carboxylate + ADP + proton + hydrogenphosphate | cytosol | 4.1.1.21 | 655817.3.642_9.peg or 655817.3.643_22.peg | -
phosphoribosylaminoimidazolesuccinocarboxamide synthase | 5-amino-1-(5-phospho-D-ribosyl)imidazole-4-carboxylate + L-aspartate + ATP => (S)-2-[5-Amino-1-(5-phospho-D-ribosyl)imidazole-4-carboxamido]succinate + ADP + proton + hydrogenphosphate | cytosol | 6.3.2.6 | 655817.3.2907_10.peg | -
GAR transformylase-T | ATP + Formate + N1-(5-Phospho-D-ribosyl)glycinamide => ADP + N2-Formyl-N1-(5-phospho-D-ribosyl)glycinamide + proton + hydrogenphosphate | cytosol | 2.1.2.- | ECABU_RS10700 or WP_000173466.1 | -
Insosine Kinase | ATP + Inosine => ADP + proton + IMP | cytosol | 2.7.1.73 | ECABU_RS02790 | -